Propanoate metabolism in an organism or community that the file does not name
Subsystem of Recon 2.2 (macsbio/efmviz), a genome-scale metabolic model of an organism or community that the file does not name. It holds 16 reactions and 22 genes.

1. Acetoacetyl-CoA:acetate CoA-transferase, EC 6.2.1.16
   acetoacetate -> acetoacetyl-CoA(4-)  (cytoplasm)
   Genes: HGNC:21298
   Note: NOTES: also EC 2.8.3.8 NCD

2. acetate-CoA ligase (ADP-forming), EC 6.2.1.13
   propionate -> propionyl-CoA(4-)  (cytoplasm)
   Genes: HGNC:15814
   Note: NOTES: JLR- also acts on propanoate

3. 2-methylcitrate synthase, EC 2.3.3.5
   oxaloacetate(2-) + propionyl-CoA(4-) -> 2-methylcitrate(3-)  (cytoplasm)
   Note: NOTES: NCD new EC is 2.3.3.5 - NCD

4. acetate-CoA ligase (AMP-forming), EC 6.2.1.17
   propionate -> propionyl-CoA(4-)  (mitochondrion)
   Genes: HGNC:16091 or HGNC:24723
   Note: NOTES: TDV-mitochondrial version JLR- also acts on propanoate AMF- made reaction to create AMP not ADP and changed EC

5. Propanoyl-CoA:FAD 2,3-oxidoreductase, mitochondrial, EC 1.3.99.3
   propionyl-CoA(4-) -> acryloyl-CoA(4-)  (mitochondrion)
   Genes: HGNC:21497 or HGNC:21597 or HGNC:30211 or HGNC:87 or HGNC:89 or HGNC:90 or HGNC:91

6. acetyl-CoA synthase (propionate), EC 6.2.1.16
   propionate -> propionyl-CoA(4-)  (cytoplasm)
   Genes: HGNC:15814 or HGNC:21298

7. Acetoacetate decarboxylation (irreversible), mitochondrial, EC 4.1.1.4
   acetoacetate -> Acetone  (mitochondrion)
   Note: NOTES: TDV (Voet & Voet pg 581) Non-enzymatic decarboxylation; spontaneous reaction added "m" suffix - NCD

8. 3-hydroxypropanoate:NAD+ oxidoreductase beta-Alanine metabolism / Propanoate metabolism EC:1.1.1.59
   3-hydroxypropionate -> 3-oxopropanoate  (mitochondrion)

9. methylmalonate-semialdehyde dehydrogenase (malonic semialdehyde), mitochondrial, EC 1.2.1.27
   3-oxopropanoate -> acetyl-CoA(4-)  (mitochondrion)
   Genes: HGNC:7179
   Note: NOTES: also EC 1.2.1.18 - NCD

10. EC:1.2.7.2
   2-oxobutanoate -> propionyl-CoA(4-)  (mitochondrion)
   Genes: HGNC:2698 and HGNC:2898 and HGNC:986 and HGNC:987

11. 2-Hydroxybutyrate:NAD+ oxidoreductase, EC 1.1.1.27
   2-hydroxybutyric acid -> 2-oxobutanoate  (cytoplasm)
   Genes: HGNC:21481 or HGNC:28335 or HGNC:30866 or (HGNC:6535 and HGNC:6541) or HGNC:6535 or HGNC:6541 or HGNC:6544

12. 2-Hydroxybutyrate:NAD+ oxidoreductase, EC 1.1.1.27
   2-oxobutanoate -> 2-hydroxybutyric acid  (cytoplasm)
   Genes: HGNC:21481 or HGNC:28335 or HGNC:30866 or (HGNC:6535 and HGNC:6541) or HGNC:6535 or HGNC:6541 or HGNC:6544

13. 3-hydroxypropionate dehydrogenase, EC 1.1.1.59
   3-hydroxypropionate -> 3-oxopropanoate  (cytoplasm)

14. 3-hydroxypropionate dehydrogenase, EC 1.1.1.59
   3-oxopropanoate -> 3-hydroxypropionate  (cytoplasm)

15. 2-methylisocitrate dehydratase, EC 4.2.1.99
   (Z)-but-2-ene-1,2,3-tricarboxylate -> (2S,3R)-3-hydroxybutane-1,2,3-tricarboxylate  (cytoplasm)
   Note: NOTES: JLR NCD

16. 2-methylisocitrate dehydratase, EC 4.2.1.99
   (2S,3R)-3-hydroxybutane-1,2,3-tricarboxylate -> (Z)-but-2-ene-1,2,3-tricarboxylate  (cytoplasm)
   Note: NOTES: JLR NCD